Cardiolipin Biosynthesis CL(i-13:0/i-24:0/a-21:0/i-13:0) (SMP0060581, PW061531)

Organism: Homo sapiens
Category: Disease

Description:
Cardiolipin (CL) is an important component of the inner mitochondrial membrane where it constitutes about 20% of the total lipid composition. It is essential for the optimal function of numerous enzymes that are involved in mitochondrial energy metabolism. (Wikipedia) Cardiolipin biosynthesis occurs mainly in the mitochondria, but there also exists an alternative synthesis route for CDP-diacylglycerol that takes place in the endoplasmic reticulum. This second route may supplement this pathway. All membrane-localized enzymes are coloured dark green in the image. First, dihydroxyacetone phosphate (or glycerone phosphate) from glycolysis is used by the cytosolic enzyme glycerol-3-phosphate dehydrogenase [NAD(+)] to synthesize sn-glycerol 3-phosphate. Second, the mitochondrial outer membrane enzyme glycerol-3-phosphate acyltransferase esterifies an acyl-group to the sn-1 position of sn-glycerol 3-phosphate to form 1-acyl-sn-glycerol 3-phosphate (lysophosphatidic acid or LPA). Third, the enzyme 1-acyl-sn-glycerol-3-phosphate acyltransferase converts LPA into phosphatidic acid (PA or 1,2-diacyl-sn-glycerol 3-phosphate) by esterifying an acyl-group to the sn-2 position of the glycerol backbone. PA is then transferred to the inner mitochondrial membrane to continue cardiolipin synthesis. Fourth, magnesium-dependent phosphatidate cytidylyltransferase catalyzes the conversion of PA into CDP-diacylglycerol. Fifth, CDP-diacylglycerol--glycerol-3-phosphate 3-phosphatidyltransferase synthesizes phosphatidylglycerophosphate (PGP). Sixth, phosphatidylglycerophosphatase and protein-tyrosine phosphatase dephosphorylates PGP to form phosphatidylglycerol (PG). Last, cardiolipin synthase catalyzes the synthesis of cardiolipin by transferring a phosphatidyl group from a second CDP-diacylglycerol to PG. It requires a divalent metal cation cofactor. Newly synthesized cardiolipins undergo remodeling, a process carried out by the enzyme tafazzin. A mutated tafazzin gene disrupts this post-synthetic remodeling and causes Barth syndrome (BTHS), an X-linked human disease (PMID: 16973164). BTHS patients seem to lack acyl specificity and consequently, many potential cardiolipin species can exist (PMID: 16226238).

Proteins:
Phosphatidate cytidylyltransferase 2 (CDS2, O95674); Cardiolipin synthase (CRLS1, Q9UJA2); CDP-diacylglycerol--glycerol-3-phosphate 3-phosphatidyltransferase, mitochondrial (PGS1, Q32NB8); Glycerol-3-phosphate acyltransferase 1, mitochondrial (GPAM, Q9HCL2); Glycerol-3-phosphate dehydrogenase [NAD(+)], cytoplasmic (GPD1, P21695); Phosphatidylglycerophosphatase and protein-tyrosine phosphatase 1 (PTPMT1, Q8WUK0); 1-acyl-sn-glycerol-3-phosphate acyltransferase epsilon (AGPAT5, Q9NUQ2)

Metabolites:
CDP-DG(a-21:0/i-13:0); CDP-DG(i-13:0/i-24:0); CL(i-13:0/i-24:0/a-21:0/i-13:0); Coenzyme A; Cytidine monophosphate; Cytidine triphosphate; Dihydroxyacetone phosphate; Glycerol 3-phosphate; Hydrogen Ion; Isotetracosanoyl-CoA; Isotridecanoyl-CoA; LPA(i-13:0/0:0); NAD; NADH; PA(i-13:0/i-24:0); PG(i-13:0/i-24:0); PGP(i-13:0/i-24:0); Phosphate; Pyrophosphate; Water

Steps:
1. NADH + Dihydroxyacetone phosphate + Hydrogen Ion => NAD + Glycerol 3-phosphate; catalyst: Glycerol-3-phosphate dehydrogenase [NAD(+)], cytoplasmic (GPD1)
2. Isotridecanoyl-CoA + Glycerol 3-phosphate => Coenzyme A + LPA(i-13:0/0:0); catalyst: Glycerol-3-phosphate acyltransferase 1, mitochondrial (GPAM)
3. Isotetracosanoyl-CoA + LPA(i-13:0/0:0) => Coenzyme A + PA(i-13:0/i-24:0); catalyst: 1-acyl-sn-glycerol-3-phosphate acyltransferase epsilon (AGPAT5)
4. Cytidine triphosphate + PA(i-13:0/i-24:0) => CDP-DG(i-13:0/i-24:0) + Pyrophosphate; catalyst: Phosphatidate cytidylyltransferase 2 (CDS2); EC 2.7.7.41
5. CDP-DG(i-13:0/i-24:0) + Glycerol 3-phosphate => Cytidine monophosphate + PGP(i-13:0/i-24:0); catalyst: CDP-diacylglycerol--glycerol-3-phosphate 3-phosphatidyltransferase, mitochondrial (PGS1); EC 2.7.8.5
6. Water + PGP(i-13:0/i-24:0) => PG(i-13:0/i-24:0) + Phosphate; catalyst: Phosphatidylglycerophosphatase and protein-tyrosine phosphatase 1 (PTPMT1)
7. CDP-DG(a-21:0/i-13:0) + PG(i-13:0/i-24:0) => Cytidine monophosphate + CL(i-13:0/i-24:0/a-21:0/i-13:0); catalyst: Cardiolipin synthase (CRLS1)

Linked pathways:
Glycolysis via Dihydroxyacetone phosphate

References:
PMID 16678169, PMID 21173190, PMID 22409430, PMID 18238778, PMID 16460752, PMID 24549054, PMID 7772607, PMID 14702039, PMID 17974005